One subsystem of Enterobacter-Hormaechei (paromita98/RECONSTRUCTION-OF-GENOME-SCALE-METABOLIC-MODEL), a genome-scale metabolic model of Enterobacter hormaechei: 8 reactions and 7 genes.

1. Acetoin:NAD+ oxidoreductase, EC 1.1.1.304
   NAD + ACTN ⇌ H+ + NADH + DTYL  (cytosol)
   Genes: NZ_CP035385_1_1181604_1182314
   KEGG R02343; MetaNetX MNXR107452

2. pyruvate:pyruvate acetaldehydetransferase (decarboxylating), EC 2.2.1.6, 4.1.3.18
   H+ + 2 Pyruvate → CO2 + ALCTT  (cytosol)
   Genes: (NZ_CP035385_1_1179922_1181541 or NZ_CP035385_1_31207_32892 or NZ_CP035385_1_4676191_4674560 or NZ_CP035385_1_711461_713182) and NZ_CP035385_1_713187_713675
   KEGG R00006; MetaNetX MNXR106335

3. 2-Acetolactate pyruvate-lyase (carboxylating), EC 2.2.1.6, 4.1.3.18
   ALCTT + TPP ⇌ Pyruvate + 2-Hydroxyethyl-ThPP  (cytosol)
   Genes: (NZ_CP035385_1_1179922_1181541 or NZ_CP035385_1_31207_32892 or NZ_CP035385_1_4676191_4674560 or NZ_CP035385_1_711461_713182) and NZ_CP035385_1_713187_713675
   KEGG R03050; MetaNetX MNXR107912

4. pyruvate:thiamin diphosphate acetaldehydetransferase (decarboxylating), EC 1.2.4.1
   H+ + Pyruvate + TPP → CO2 + 2-Hydroxyethyl-ThPP  (cytosol)
   Genes: ((NZ_CP035385_1_1179922_1181541 or NZ_CP035385_1_31207_32892 or NZ_CP035385_1_4676191_4674560 or NZ_CP035385_1_711461_713182) and NZ_CP035385_1_713187_713675) or NZ_CP035385_1_3354015_3352360
   KEGG R00014; MetaNetX MNXR102428

5. (S)-2-Aceto-2-hydroxybutanoate pyruvate-lyase (carboxylating), EC 2.2.1.6, 4.1.3.18
   2-Hydroxyethyl-ThPP + 2-Oxobutyrate ⇌ TPP + 2-Aceto-2-hydroxybutanoate  (cytosol)
   Genes: (NZ_CP035385_1_1179922_1181541 or NZ_CP035385_1_31207_32892 or NZ_CP035385_1_4676191_4674560 or NZ_CP035385_1_711461_713182) and NZ_CP035385_1_713187_713675

6. (S)-2-Acetolactate pyruvate-lyase (carboxylating), EC 2.2.1.6, 4.1.3.18
   TPP + (2S)-2-hydroxy-2-methyl-3-oxobutanoate ⇌ Pyruvate + 2-Hydroxyethyl-ThPP  (cytosol)
   Genes: (NZ_CP035385_1_1179922_1181541 or NZ_CP035385_1_31207_32892 or NZ_CP035385_1_4676191_4674560 or NZ_CP035385_1_711461_713182) and NZ_CP035385_1_713187_713675

7. pyruvate:2-oxobutanoate acetaldehydetransferase (decarboxylating), EC 2.2.1.6, 4.1.3.18
   H+ + Pyruvate + 2-Oxobutyrate → CO2 + 2-Aceto-2-hydroxybutanoate  (cytosol)
   Genes: (NZ_CP035385_1_1179922_1181541 or NZ_CP035385_1_31207_32892 or NZ_CP035385_1_4676191_4674560 or NZ_CP035385_1_711461_713182) and NZ_CP035385_1_713187_713675

8. pyruvate:pyruvate acetaldehydetransferase (decarboxylating), EC 2.2.1.6, 4.1.3.18
   H+ + 2 Pyruvate → CO2 + (2S)-2-hydroxy-2-methyl-3-oxobutanoate  (cytosol)
   Genes: (NZ_CP035385_1_1179922_1181541 or NZ_CP035385_1_31207_32892 or NZ_CP035385_1_4676191_4674560 or NZ_CP035385_1_711461_713182) and NZ_CP035385_1_713187_713675

Subsystem: pyruvate fermentation to (S)-acetoin